Galactose metabolism in Methanoculleus bourgensis (strain ATCC 43281 / DSM 3045 / OCM 15 / MS2)
Subsystem of Path2Models BMID000000142677, a genome-scale metabolic model of Methanoculleus bourgensis (strain ATCC 43281 / DSM 3045 / OCM 15 / MS2). It holds 8 reactions and 8 genes.
The model assigns no subsystems; reactions are grouped by the KEGG pathway of their KEGG reaction, so a group may be only a fragment of its pathway. Arrows are two-way because the pipeline did not curate directions.

- alpha-D-glucose 6-phosphate(2-) ⇌ alpha-D-glucose 1-phosphate(2-) in the intracellular. alpha-D-Glucose 1-phosphate 1,6-phosphomutase (EC 5.4.2.10, 5.4.2.2, 5.4.2.5, 5.4.2.6, 5.4.2.8), encoded by glmM [BN140_1119].
- H(+) + alpha-D-glucose 6-phosphate(2-) + ADP ⇌ ATP + alpha-D-glucose in the intracellular. ATP:alpha-D-glucose 6-phosphotransferase (EC 2.7.1.1, 2.7.1.2), encoded by BN140_RS12915 [BN140_2598].
- H2O + alpha-D-glucose 6-phosphate(2-) ⇌ phosphate + alpha-D-glucose in the intracellular. alpha-D-Glucose 6-phosphate phosphohydrolase (EC 3.1.3.9), encoded by BN140_RS12915 [BN140_2598].
- H(+) + D-tagatose 1,6-bisphosphate + ADP ⇌ ATP + D-tagatofuranose 6-phosphate(2-) in the intracellular. ATP:D-tagatose-6-phosphate 1-phosphotransferase (EC 2.7.1.11, 2.7.1.144, 2.7.1.145, 2.7.1.56), encoded by pfkA [BN140_2181] or BN140_RS11170 [BN140_2247].
- 2 H(+) + D-tagatose 1,6-bisphosphate + CDP ⇌ CTP(3-) + D-tagatofuranose 6-phosphate(2-) in the intracellular. CTP:D-Tagatose 6-phosphate 1-phosphotransferase (EC 2.7.1.11), encoded by pfkA [BN140_2181] or BN140_RS11170 [BN140_2247].
- 2 H(+) + D-tagatose 1,6-bisphosphate + UDP ⇌ UTP (3-) + D-tagatofuranose 6-phosphate(2-) in the intracellular. UTP:D-Tagatose 6-phosphate 1-phosphotransferase (EC 2.7.1.11), encoded by pfkA [BN140_2181] or BN140_RS11170 [BN140_2247].
- 2 H(+) + D-tagatose 1,6-bisphosphate + IDP ⇌ ITP(3-) + D-tagatofuranose 6-phosphate(2-) in the intracellular. ITP:D-Tagatose 6-phosphate 1-phosphotransferase (EC 2.7.1.11), encoded by pfkA [BN140_2181] or BN140_RS11170 [BN140_2247].
- UDP-D-glucose(2-) ⇌ UDP-alpha-D-galactose in the intracellular. UDP-glucose 4-epimerase (EC 5.1.3.2), encoded by BN140_RS01195 [BN140_0237] or BN140_RS05565 [BN140_1115] or BN140_RS08990 [BN140_1800] or BN140_RS09060 [BN140_1815].